A KEGG organism pathway
Organism: Rickettsia akari (Prokaryotes > Bacteria > Alphaproteobacteria > Rickettsia)
Derived from the reference map by orthology, which does not show that the pathway is active here.

## Reactions
Phenol => 4-Hydroxybenzoate. 4-Hydroxybenzoate <=> Phenol + CO2 (R01238, EC 4.1.1.61). Catalysed by flavin prenyltransferase: A1C_04005.

Name of this pathway: Degradation of aromatic compounds - Rickettsia akari
KEGG pathway rak01220
Class: Pathway map

Microorganisms are known to be capable of degrading diverse chemical substances including man-made chemicals in the environment that are mostly aromatic compounds. This diagram illustrates combination patterns of reaction modules for biodegradation of aromatic compounds, consisting of three main types of ring dihydroxylation modules, followed by meta- or ortho-cleavage modules, together with an optional preprocessing module for converting methyl group to carboxyl group on the aromatic ring.
